reduced_model_S20 (LewisLabUCSD/iCHO3K): PURINE METABOLISM
Organism: an organism or community that the file does not name
37 reactions and 33 genes.

- atp c10h12n5o13p3 [cytosol] + amp c10h12n5o7p [peroxisome] <-> amp c10h12n5o7p [cytosol] + atp c10h12n5o13p3 [peroxisome]. ATP/AMP transport, peroxisomal, encoded by Slc25a17.
- h2o + amp c10h12n5o7p -> phosphate + adenosine in the mitochondrion. Adenosine 5-monophosphate phosphohydrolase (mitochondrial) (EC 3.1.3.5), encoded by Nt5c2 or Nt5c1a or Nt5c3a or Nt5c or Nt5e or Nt5c1b or Nt5m.
- h2o + 2',3'-Cyclic AMP -> H+ + 3'-amp(2-) in the lysosome. 2',3'-Cyclic AMP 3'-nucleotidohydrolase (lysosomal), encoded by Cnp.
- h2o + 3'-amp(2-) -> phosphate + adenosine in the lysosome. 3'-nucleotidase (AMP), lysosome (EC 3.1.3.6), encoded by Acp2 or Acp3 or Acp6 or Acp5 or Acp4.
- H+ + h2o + adenosine -> ammonium + inosine in the cytosol. Adenosine deaminase (EC 3.5.4.4), encoded by Ada.
- phosphate + inosine <-> alpha-d-ribose 1-phosphate + hypoxanthine in the cytosol. purine-nucleoside phosphorylase (Inosine) (EC 2.4.2.1, 2.4.2.15), encoded by Pnp.
- phosphate + deoxyinosine <-> 2-deoxy-d-ribose 1-phosphate + hypoxanthine in the cytosol. purine-nucleoside phosphorylase (Deoxyinosine) (EC 2.4.2.1, 2.4.2.4), encoded by Pnp.
- phosphate + deoxyadenosine <-> adenine + 2-deoxy-d-ribose 1-phosphate in the cytosol. purine-nucleoside phosphorylase (Deoxyadenosine) (EC 2.4.2.1), encoded by Pnp.
- phosphate + deoxyguanosine <-> 2-deoxy-d-ribose 1-phosphate + guanine in the cytosol. purine-nucleoside phosphorylase (Deoxyguanosine) (EC 2.4.2.1, 2.4.2.4), encoded by Pnp.
- phosphate + guanosine <-> alpha-d-ribose 1-phosphate + guanine in the cytosol. purine-nucleoside phosphorylase (Guanosine) (EC 2.4.2.1, 2.4.2.15), encoded by Pnp.
- h2o + o2 + hypoxanthine -> hydrogen peroxide + xanthine in the cytosol. xanthine oxidase (hypoxanthine) (EC 1.17.3.2), encoded by Xdh.
- h2o + NAD+ + xanthine -> H+ + NADH + urate c5h4n4o3 in the cytosol. xanthine dehydrogenase (EC 1.17.1.4), encoded by Xdh.
- hydrogen peroxide + urate c5h4n4o3 <-> urea ch4n2o + alloxan in the cytosol. RE2888, encoded by Tpo or Prdx6.
- h2o + o2 + xanthine -> hydrogen peroxide + urate c5h4n4o3 in the cytosol. xanthine  oxidase (EC 1.17.3.2), encoded by Xdh.
- H+ + h2o + adenosine -> ammonium + inosine in the extracellular space. Adenosine deaminase, extracellular (EC 3.5.4.4), encoded by Ada.
- h2o + l-glutamine + 5-phospho-alpha-d-ribose 1-diphosphate -> diphosphate + l-glutamate(1-) + 5-phospho-beta-d-ribosylamine in the cytosol. glutamine phosphoribosyldiphosphate amidotransferase (EC 2.4.2.14), encoded by Ppat.
- atp c10h12n5o13p3 + glycine + 5-phospho-beta-d-ribosylamine -> H+ + phosphate + adp c10h12n5o10p2 + n1-(5-phospho-d-ribosyl)glycinamide in the cytosol. phosphoribosylglycinamide synthase (EC 6.3.4.13), encoded by Gart.
- 10-formyltetrahydrofolate + n1-(5-phospho-d-ribosyl)glycinamide -> H+ + 5,6,7,8-tetrahydrofolate + n2-formyl-n1-(5-phospho-d-ribosyl)glycinamide in the cytosol. phosphoribosylglycinamide formyltransferase (EC 2.1.2.2), encoded by Gart.
- atp c10h12n5o13p3 + h2o + l-glutamine + n2-formyl-n1-(5-phospho-d-ribosyl)glycinamide -> H+ + l-glutamate(1-) + phosphate + adp c10h12n5o10p2 + 2-(formamido)-n1-(5-phospho-d-ribosyl)acetamidine in the cytosol. phosphoribosylformylglycinamidine synthase (EC 6.3.5.3), encoded by Pfas.
- atp c10h12n5o13p3 + 2-(formamido)-n1-(5-phospho-d-ribosyl)acetamidine -> 2 H+ + phosphate + adp c10h12n5o10p2 + 5-amino-1-(5-phospho-d-ribosyl)imidazole in the cytosol. 2-(Formamido)-N1-(5-phosphoribosyl)acetamidine cyclo-ligase (ADP-forming) Purine metabolism EC:6.3.3.1, encoded by Gart.
- co2 + 5-amino-1-(5-phospho-d-ribosyl)imidazole <-> H+ + 5-amino-1-(5-phospho-d-ribosyl)imidazole-4-carboxylate in the cytosol. phosphoribosylaminoimidazole carboxylase (EC 4.1.1.21), encoded by Paics.
- l-aspartate(1-) + atp c10h12n5o13p3 + 5-amino-1-(5-phospho-d-ribosyl)imidazole-4-carboxylate <-> H+ + phosphate + adp c10h12n5o10p2 + (s)-2-[5-amino-1-(5-phospho-d-ribosyl)imidazole-4-carboxamido]succinate in the cytosol. phosphoribosylaminoimidazolesuccinocarboxamide synthase, encoded by Paics.
- (s)-2-[5-amino-1-(5-phospho-d-ribosyl)imidazole-4-carboxamido]succinate -> fumarate + 5-amino-1-(5-phospho-d-ribosyl)imidazole-4-carboxamide in the cytosol. adenylosuccinate lyase, encoded by Adsl.
- 5-amino-1-(5-phospho-d-ribosyl)imidazole-4-carboxamide + 10-formyltetrahydrofolate <-> 5,6,7,8-tetrahydrofolate + 5-formamido-1-(5-phospho-d-ribosyl)imidazole-4-carboxamide in the cytosol. phosphoribosylaminoimidazolecarboxamide formyltransferase (EC 2.1.2.3), encoded by Atic.
- 5-formamido-1-(5-phospho-d-ribosyl)imidazole-4-carboxamide -> h2o + imp c10h11n4o8p in the cytosol. IMP cyclohydrolase (EC 2.1.2.3, 3.5.4.10), encoded by Atic.
- h2o + imp c10h11n4o8p -> phosphate + inosine in the cytosol. 5'-nucleotidase (IMP) (EC 3.1.3.5, 3.1.3.99), encoded by Nt5c2 or Nt5c1b or Nt5c1a or Nt5c3a or Nt5e.
- ammonium + NADP+ + imp c10h11n4o8p <-> 2 H+ + NADPH + gmp c10h12n5o8p in the cytosol. NADH:Guanosine-5-Phosphate Oxidoreductase (Deaminating), encoded by Gmpr2 or Gmpr.
- h2o + damp(2-) -> phosphate + 2-deoxyadenosine in the lysosome. 5'-nucleotidase (dAMP), lysosome (EC 3.1.3.5, 3.1.3.89), encoded by Acp2 or Acp3 or Acp6 or Acp5.
- h2o + amp c10h12n5o7p -> phosphate + adenosine in the lysosome. 5'-nucleotidase (AMP), lysosome (EC 3.1.3.5), encoded by Acp2 or Acp3 or Acp6 or Acp5.
- h2o + DGMP -> phosphate + deoxyguanosine in the lysosome. 5'-nucleotidase (dGMP), lysosomal (EC 3.1.3.5, 3.1.3.89), encoded by Acp2 or Acp3 or Acp6 or Acp5.
- h2o + gmp c10h12n5o8p -> phosphate + guanosine in the lysosome. 5'-nucleotidase (GMP), lysosome (EC 3.1.3.5), encoded by Acp2 or Acp3 or Acp6 or Acp5.
- h2o + diphosphate -> H+ + 2 phosphate in the peroxisome. Pyrophosphate phosphohydrolase EC:3.6.1.1, encoded by Ppa1 or Lhpp or LOC100756805.
- diphosphate + amp c10h12n5o7p <-> adenine + 5-phospho-alpha-d-ribose 1-diphosphate in the extracellular space. AMP:pyrophosphate phosphoribosyltransferase Purine metabolism EC:2.4.2.7 (EC 2.4.2.8), encoded by Hprt1 and Aprt.
- h2o + gtp c10h12n5o14p3 -> H+ + diphosphate + gmp c10h12n5o8p in the cytosol. Guanosine 5-triphosphate pyrophosphohydrolase Purine metabolism EC:3.6.1.19, encoded by Itpa.
- h2o + o2 + hypoxanthine -> hydrogen peroxide + xanthine in the peroxisome. xanthine oxidase (EC 1.17.3.2), encoded by Xdh.
- h2o + NAD+ + xanthine -> H+ + NADH + urate c5h4n4o3 in the peroxisome. xanthine dehydrogenase, peroxisomal (EC 1.17.1.4), encoded by Xdh.
- h2o + o2 + xanthine -> hydrogen peroxide + urate c5h4n4o3 in the peroxisome. xanthine oxidase,peroxisomal (EC 1.17.3.2), encoded by Xdh.

Genes: Slc25a17, Gart, Nt5c2, Nt5c1a, Nt5c3a, Nt5c, Nt5e, Nt5c1b, Nt5m, Cnp, Acp2, Acp3, Acp6, Acp5, Acp4, Ada, Adsl, Atic, Paics, Ppat, Pfas, Pnp, Ppa1, Lhpp, LOC100756805, Hprt1, Aprt, Itpa, Gmpr2, Gmpr, Tpo, Prdx6, Xdh